One subsystem of BiGGr 562_48251, a genome-scale metabolic model of Escherichia coli (genome 562.48251): 19 reactions and 20 genes.
The model file names no subsystems; reactions are grouped by the subsystem or pathway that their identifiers have in BiGG, VMH, KEGG or MetaCyc, so a group may be only a fragment of its pathway.

reaction | equation | compartment | EC | gene rule | PMID
homoserine O-succinyltransferase | L-homoserine + succinyl-CoA(5-) → coenzyme A(4-) + O-succinyl-L-homoserinate(1-) | cytosol | 2.3.1.46 | HDIPCFJB_04528 | -
L-amino acid N-acyltransferase | acetyl-CoA(4-) + L-methionine ⇌ N-acetyl-L-methionine(1-) + coenzyme A(4-) + hydron | cytosol | - | HDIPCFJB_02452 | -
3-hydroxy-2,4-pentadione 5-phosphate thiolase | 3-hydroxy-5-phosphonooxypentane-2,4-dione + coenzyme A(4-) → acetyl-CoA(4-) + glycerone phosphate(2-) | cytosol | - | HDIPCFJB_02366 | -
O-succinylhomoserine lyase (L-cysteine) | L-cysteine zwitterion + O-succinyl-L-homoserinate(1-) → L-cystathionine + hydron + succinate(2-) | cytosol | 2.5.1.48 | HDIPCFJB_04602 | -
cystathionine b-lyase | L-cystathionine + H2O → L-homocysteine zwitterion + ammonium + pyruvate | cytosol | 4.4.1.8 | HDIPCFJB_00736 or HDIPCFJB_02244 | -
Methionine synthase | 5-Methyltetrahydrofolate + L-homocysteine zwitterion → hydron + L-methionine + (6S)-5,6,7,8-tetrahydrofolate(2-) | cytosol | - | HDIPCFJB_04519 or HDIPCFJB_04718 | -
methionine adenosyltransferase | ATP(4-) + H2O + L-methionine → (S)-S-adenosyl-L-methionine + phosphate + diphosphate(3-) | cytosol | 2.5.1.6 | HDIPCFJB_00878 | -
homocysteine S-methyltransferase | (S)-S-adenosyl-L-methionine + L-homocysteine zwitterion → S-adenosyl-L-homocysteine zwitterion + hydron + L-methionine | cytosol | 2.1.1, 2.1.1.10 | GAP | -
S-adenosylhomocysteine nucleosidase | S-adenosyl-L-homocysteine zwitterion + H2O → adenine + S-(5-deoxy-D-ribos-5-yl)-L-homocysteine | cytosol | 3.2.2.9 | HDIPCFJB_03936 | -
S-ribosylhomocysteine cleavage enzyme | S-(5-deoxy-D-ribos-5-yl)-L-homocysteine → (S)-4,5-dihydroxypentane-2,3-dione + L-homocysteine zwitterion | cytosol | 4.4.1.21 | HDIPCFJB_01162 | -
autoinducer-2 kinase | ATP(4-) + (S)-4,5-dihydroxypentane-2,3-dione → ADP(3-) + (2S)-2-hydroxy-3,4-diketopentyl phosphate(2-) + hydron | cytosol | - | HDIPCFJB_02372 | -
Phospho-AI-2 isomerase | (2S)-2-hydroxy-3,4-diketopentyl phosphate(2-) → 3-hydroxy-5-phosphonooxypentane-2,4-dione | cytosol | - | HDIPCFJB_02365 | -
4,5-dihydroxy-2,3-pentanedione cyclization (spontaneous) | (S)-4,5-dihydroxypentane-2,3-dione → (2R,4S)-2-methyl-2,4-dihydroxydihydrofuran-3-one | cytosol | - | none (spontaneous) | -
(2R,4S)-2-methyl-2,3,3,4-tetrahydroxytetrahydrofuran synthesis (spontaneous) | H2O + (2R,4S)-2-methyl-2,4-dihydroxydihydrofuran-3-one → (2R,4S)-2-methyltetrahydrofuran-2,3,3,4-tetrol | cytosol | - | none (spontaneous) | -
Homocysteine Methyltransferase | L-homocysteine zwitterion + S-methyl-L-methionine → hydron + 2 L-methionine | cytosol | 2.1.1.10 | GAP | -
methionine oxidation (spontaneous) | hydrogen peroxide + L-methionine → H2O + L-methionine (S)-S-oxide | cytosol | - | none (spontaneous) | -
L-methionine-S-oxide reductase | Reduced thioredoxin + L-methionine (S)-S-oxide → Oxidized thioredoxin + H2O + L-methionine | cytosol | - | (HDIPCFJB_01261 and HDIPCFJB_04312) or (HDIPCFJB_04768 and HDIPCFJB_04312) or (HDIPCFJB_00164 and HDIPCFJB_01261) or (HDIPCFJB_00164 and HDIPCFJB_04768) | -
methionine oxidation 2 (spontaneous) | hydrogen peroxide + L-methionine → H2O + L-methionine (R)-S-oxide | cytosol | - | none (spontaneous) | -
L-methionine-R-sulfoxide reductase | Reduced thioredoxin + L-methionine (R)-S-oxide → Oxidized thioredoxin + H2O + L-methionine | cytosol | - | (HDIPCFJB_01261 and HDIPCFJB_02087) or (HDIPCFJB_04768 and HDIPCFJB_02087) or (HDIPCFJB_02033 and HDIPCFJB_04768) or (HDIPCFJB_02033 and HDIPCFJB_01261) | -

Genes: HDIPCFJB_04528, HDIPCFJB_01162, HDIPCFJB_00878, HDIPCFJB_03936, HDIPCFJB_00736, HDIPCFJB_02244, HDIPCFJB_04602, HDIPCFJB_04519, HDIPCFJB_04718, HDIPCFJB_01261, HDIPCFJB_04312, HDIPCFJB_04768, HDIPCFJB_00164, HDIPCFJB_02087, HDIPCFJB_02033, HDIPCFJB_02372, HDIPCFJB_02365, HDIPCFJB_02452, HDIPCFJB_02366, GAP

Subsystem: Methionine Metabolism